One subsystem of Lactobacillus curvatus strain RI-193 (Tjmoutinho/Lactobacillus), a genome-scale metabolic model of Latilactobacillus curvatus: 4 reactions and 4 genes.
The model file names no subsystems; reactions are grouped by the subsystem or pathway that their identifiers have in BiGG, VMH, KEGG or MetaCyc, so a group may be only a fragment of its pathway.

1. ATP:shikimate 3-phosphotransferase, EC 2.7.1.71
   ATP + Shikimate <=> ADP + H+ + 3-phosphoshikimate  (cytosol)
   Genes: 28038__SBML_DOT#SBML_DOT__peg_._864

2. Shikimate:NADP+ 3-oxidoreductase, EC 1.1.1.25, 1.1.1.282
   NADP + Shikimate <=> NADPH + H+ + 3-Dehydroshikimate  (cytosol)
   Genes: 28038__SBML_DOT#SBML_DOT__peg_._867

3. Phosphoenolpyruvate:D-erythrose-4-phosphate C-(1-carboxyvinyl)transferase (phosphate hydrolysing, 2-carboxy-2-oxoethyl-forming), EC 2.5.1.54, 4.1.2.15
   H2O + Phosphoenolpyruvate + D-Erythrose4-phosphate => Phosphate + DAHP  (cytosol)
   Genes: 28038__SBML_DOT#SBML_DOT__peg_._866

4. 2-Dehydro-3-deoxy-D-arabino-heptonate 7-phosphate phosphate-lyase (cyclyzing), EC 4.2.3.4
   DAHP => Phosphate + 5-Dehydroquinate  (cytosol)
   Genes: 28038__SBML_DOT#SBML_DOT__peg_._865

Subsystem: Phenylalanine, tyrosine and tryptophan biosynthesis